SRR9275163.asm1 (Gibbons-Lab/2021_microbiome_course_data): Oxidative Phosphorylation
Organism: an organism or community that the file does not name
13 reactions and 18 genes.
The model file names no subsystems; reactions are grouped by the subsystem or pathway that their identifiers have in BiGG, VMH, KEGG or MetaCyc, so a group may be only a fragment of its pathway.

- ADP [cytosol] + 4 H+ [periplasm] + Phosphate [cytosol] ⇌ ATP [cytosol] + H2O [cytosol] + 3 H+ [cytosol]. ATP synthase (four protons for one ATP) (periplasm) (EC 3.6.3.14), encoded by (k141_17_28 and k141_17_29 and k141_17_30) or (k141_17_28 and k141_17_30 and k141_17_34) or (k141_17_28 and k141_17_29 and k141_17_30 and k141_17_34). MetaNetX MNXR96136.
- ATP [cytosol] + Calcium [extracellular space] + H2O [cytosol] → ADP [cytosol] + Calcium [cytosol] + H+ [cytosol] + Phosphate [cytosol]. Calcium transport via ABC system (EC 3.6.3.8), encoded by k141_25_118 or k141_43_12. Rhea 18105, 18106; MetaNetX MNXR96434.
- 2 H+ [cytosol] + Menaquinol 8 [cytosol] + 0.5 O2 [cytosol] → H2O [cytosol] + 2 H+ [periplasm] + Menaquinone 8 [cytosol]. Cytochrome oxidase bd (menaquinol-8: 2 protons) (periplasm), encoded by k141_47_7 and k141_52_12. MetaNetX MNXR97032.
- H+ + NADH + Ubiquinone-8 → NAD+ + Ubiquinol-8 in the cytosol. NADH dehydrogenase (ubiquinone-8 ), encoded by k141_57_199. Rhea 29107, 29108; MetaNetX MNXR101872.
- H+ + NADPH + Ubiquinone-8 → NADP+ + Ubiquinol-8 in the cytosol. NADPH Quinone Reductase (Ubiquinone-8), encoded by k141_57_199. Rhea 29111, 29112; MetaNetX MNXR101891.
- NAD+ + NADPH → NADH + NADP+ in the cytosol. NAD transhydrogenase (EC 1.6.1.1, 1.6.1.2, 1.6.1.3), encoded by k141_8_88 or (k141_8_88 and k141_8_90) or (k141_8_88 and k141_8_89 and k141_8_90). Rhea 11692, 11693; KEGG R00112; MetaNetX MNXR101898.
- ATP + Phosphate → ADP + Diphosphate in the cytosol. Polyphosphate kinase, encoded by k141_48_31 or k141_57_103.
- ATP + Diphosphate → ADP + Inorganic triphosphate in the cytosol. Polyphosphate kinase, encoded by k141_48_31 or k141_57_103.
- FADH2 + Ubiquinone-8 → FAD + Ubiquinol-8 in the cytosol. Succinate dehyrdogenase, encoded by k141_28_28. MetaNetX MNXR104630.
- Ubiquinone-8 + Succinate → Fumarate + Ubiquinol-8 in the cytosol. Succinate dehydrogenase (irreversible), encoded by k141_28_28. Rhea 29187, 29188; MetaNetX MNXR99641.
- Ubiquinol-8 [cytosol] + Tetrathionate [periplasm] → 2 H+ [periplasm] + Ubiquinone-8 [cytosol] + 2 Thiosulfate [periplasm]. Tetrathionate Dehydrogenase ubiquinone 8  periplasm, no gene assigned. MetaNetX MNXR104781.
- 2 H+ [periplasm] + NADH [cytosol] + NADP+ [cytosol] → 2 H+ [cytosol] + NAD+ [cytosol] + NADPH [cytosol]. NAD(P) transhydrogenase (periplasm) (EC 1.6.1.1), encoded by k141_8_88 and k141_8_90. MetaNetX MNXR104805.
- H+ + NADPH + Oxidized thioredoxin → NADP+ + Reduced thioredoxin in the cytosol. Thioredoxin reductase (NADPH) (EC 1.6.4.5, 1.8.1.9), encoded by k141_13_23 or k141_21_13 or k141_38_23 or (k141_13_23 and k141_38_23). KEGG R02016; MetaNetX MNXR104766.

Genes: k141_17_28, k141_17_29, k141_17_30, k141_17_34, k141_25_118, k141_43_12, k141_47_7, k141_52_12, k141_57_199, k141_8_88, k141_8_90, k141_8_89, k141_48_31, k141_57_103, k141_28_28, k141_13_23, k141_21_13, k141_38_23